Cardiolipin Biosynthesis CL(18:1(9Z)/18:1(9Z)/18:1(9Z)/18:1(9Z)) (SMP0099329, PW100352)

Organism: Drosophila melanogaster
Category: Metabolite Pathway / Metabolic

Description
Cardiolipin (CL) is an important component of the inner mitochondrial membrane where it constitutes about 20% of the total lipid composition. It is essential for the optimal function of numerous enzymes that are involved in mitochondrial energy metabolism (Wikipedia). Cardiolipin biosynthesis occurs mainly in the mitochondria, but there also exists an alternative synthesis route for CDP-diacylglycerol that takes place in the endoplasmic reticulum. This second route may supplement this pathway. All membrane-localized enzymes are coloured dark green in the image. First, dihydroxyacetone phosphate (or glycerone phosphate) from glycolysis is used by the cytosolic enzyme glycerol-3-phosphate dehydrogenase [NAD(+)] to synthesize sn-glycerol 3-phosphate. Second, the mitochondrial outer membrane enzyme glycerol-3-phosphate acyltransferase esterifies an acyl-group to the sn-1 position of sn-glycerol 3-phosphate to form 1-acyl-sn-glycerol 3-phosphate (lysophosphatidic acid or LPA). Third, the enzyme 1-acyl-sn-glycerol-3-phosphate acyltransferase converts LPA into phosphatidic acid (PA or 1,2-diacyl-sn-glycerol 3-phosphate) by esterifying an acyl-group to the sn-2 position of the glycerol backbone. PA is then transferred to the inner mitochondrial membrane to continue cardiolipin synthesis. Fourth, magnesium-dependent phosphatidate cytidylyltransferase catalyzes the conversion of PA into CDP-diacylglycerol. Fifth, CDP-diacylglycerol--glycerol-3-phosphate 3-phosphatidyltransferase synthesizes phosphatidylglycerophosphate (PGP). Sixth, phosphatidylglycerophosphatase and protein-tyrosine phosphatase dephosphorylates PGP to form phosphatidylglycerol (PG). Last, cardiolipin synthase catalyzes the synthesis of cardiolipin by transferring a phosphatidyl group from a second CDP-diacylglycerol to PG. It requires a divalent metal cation cofactor.

Proteins
Phosphatidate cytidylyltransferase (CdsA-RA, B6IDT4); BcDNA.GH07066 (mino, Q9Y137); 1-acyl-sn-glycerol-3-phosphate acyltransferase (Agpat1, Q9VYJ4); Glycerol-3-phosphate dehydrogenase [NAD(+)], cytoplasmic (Gpdh, Q9VML0); CDP-diacylglycerol--glycerol-3-phosphate 3-phosphatidyltransferase (PL D, Q9VE36); Phosphatidylglycerophosphatase and protein-tyrosine phosphatase 1 (PTPMT1, Q9VCI6); Probable cardiolipin synthase (CMP-forming) (CLS, Q9VBN4)

Metabolites
CDP-DG(18:1(9Z)/18:1(9Z)); CL(18:1(9Z)/18:1(9Z)/18:1(9Z)/18:1(9Z)); Coenzyme A; Cytidine monophosphate; Cytidine triphosphate; Dihydroxyacetone phosphate; Glycerol 3-phosphate; Hydrogen Ion; LPA(18:1(9Z)/0:0); NAD; NADH; Oleoyl-CoA; PA(18:1(9Z)/18:1(9Z)); PG(18:1(9Z)/18:1(9Z)); PGP(18:1(9Z)/18:1(9Z)); Phosphate; Pyrophosphate; Water

Reactions
1. NADH + Dihydroxyacetone phosphate + Hydrogen Ion => NAD + Glycerol 3-phosphate; catalysed by Glycerol-3-phosphate dehydrogenase [NAD(+)], cytoplasmic (Gpdh)
2. Oleoyl-CoA + Glycerol 3-phosphate => Coenzyme A + LPA(18:1(9Z)/0:0); catalysed by BcDNA.GH07066 (mino)
3. LPA(18:1(9Z)/0:0) + Oleoyl-CoA => Coenzyme A + PA(18:1(9Z)/18:1(9Z)); catalysed by 1-acyl-sn-glycerol-3-phosphate acyltransferase (Agpat1)
4. Transport: PA(18:1(9Z)/18:1(9Z)) [Mitochondrial Outer Membrane] => PA(18:1(9Z)/18:1(9Z)) [Mitochondrial Inner Membrane]
5. Cytidine triphosphate + PA(18:1(9Z)/18:1(9Z)) => CDP-DG(18:1(9Z)/18:1(9Z)) + Pyrophosphate; catalysed by Phosphatidate cytidylyltransferase (CdsA-RA); EC 2.7.7.41
6. CDP-DG(18:1(9Z)/18:1(9Z)) + Glycerol 3-phosphate => Cytidine monophosphate + PGP(18:1(9Z)/18:1(9Z)); catalysed by CDP-diacylglycerol--glycerol-3-phosphate 3-phosphatidyltransferase (PL D); EC 2.7.8.5
7. Water + PGP(18:1(9Z)/18:1(9Z)) => PG(18:1(9Z)/18:1(9Z)) + Phosphate; catalysed by Phosphatidylglycerophosphatase and protein-tyrosine phosphatase 1 (PTPMT1)
8. CDP-DG(18:1(9Z)/18:1(9Z)) + PG(18:1(9Z)/18:1(9Z)) => Cytidine monophosphate + CL(18:1(9Z)/18:1(9Z)/18:1(9Z)/18:1(9Z)); catalysed by Probable cardiolipin synthase (CMP-forming) (CLS)

Linked pathways
Glycolysis via Dihydroxyacetone phosphate

References
PMID 21676256, PMID 22409430, PMID 21985965, PMID 10731132, PMID 12537568, PMID 12537572